1496.2126.PATRIC.KEGGprot.bhi (csbl/cdifficile_diet_interactions): Lipopolysaccharide biosynthesis
Organism: an organism or community that the file does not name
4 reactions and 4 genes.
The model file names no subsystems; reactions are grouped by the subsystem or pathway that their identifiers have in BiGG, VMH, KEGG or MetaCyc, so a group may be only a fragment of its pathway.
The model names genes by KEGG entries, such as bacc:BRDCF_p905. These are probably homologs, not this organism's own genes.

1. Udp-2,3-Bis(3-Hydroxytetradecanoyl)Glucosamine:2,3-Bis-(3-Hydroxytetradecanoyl)-Alpha-D-Glucosaminyl-1-Phosphate 2,3-Bis(3-Hydroxytetradecanoyl)-Glucosaminyltransferase, EC 2.4.1.182
   UDP-2,3-bis(3-hydroxytetradecanoyl)glucosamine + Lipid X <=> Lipid A disaccharide + UDP  (cytosol)
   Genes: bacc:BRDCF_p905

2. Endotoxin Synthesis (myristoyl transferase), EC 2.3.1.-
   kdo2-lipid a + ACP <=> Lauroyl-KDO2-lipid IV(A) + Myristoyl-ACP  (cytosol)
   Genes: btrh:F543_17070

3. 3-Deoxy-Manno-Octulosonate-8-Phosphatase, EC 3.1.3.45
   3-Deoxy-D-manno-octulosonate8-phosphate + H2O => Phosphate + KDO  (cytosol)
   Genes: era:ERE_05920

4. CTP:3-deoxy-D-manno-octulosonate cytidylyltransferase, EC 2.7.7.38
   KDO + CTP => CMP-KDO + PPi + H+  (cytosol)
   Genes: cmed:FE773_05215